Propanoate metabolism in Chlamydia trachomatis F/SW5
Subsystem of Path2Models BMID000000142664, a genome-scale metabolic model of Chlamydia trachomatis F/SW5. It holds 3 reactions and 6 genes.
The model assigns no subsystems; reactions are grouped by the KEGG pathway of their KEGG reaction, so a group may be only a fragment of its pathway. Arrows are two-way because the pipeline did not curate directions.

1. Acetyl-CoA:carbon-dioxide ligase (ADP-forming), EC 6.4.1.2
   H(+) + malonyl-CoA(5-) + ADP + phosphate <-> acetyl-CoA(4-) + ATP + bicarbonate  (intracellular)
   Genes: FSW5_1241 or FSW5_1251 or FSW5_2671 or FSW5_2951

2. Succinate:CoA ligase (ADP-forming), EC 6.2.1.4, 6.2.1.5
   ADP + phosphate + succinyl-CoA(5-) <-> CoA + succinate(2-) + ATP  (intracellular)
   Genes: FSW5_8361 or FSW5_8371

3. Succinate:CoA ligase (GDP-forming), EC 6.2.1.4
   H(+) + CoA + succinate(2-) + GTP <-> GDP(2-) + phosphate + succinyl-CoA(5-)  (intracellular)
   Genes: FSW5_8361 or FSW5_8371

Genes: FSW5_8361, FSW5_8371, FSW5_1241, FSW5_1251, FSW5_2671, FSW5_2951